One subsystem of GCA_900475675.1 (dienerlab/2026_strain_course), a genome-scale metabolic model of an organism or community that the file does not name: 20 reactions.

reaction | equation | compartment | EC | gene rule | PMID
Succinyl-CoA:acetyl-CoA C-acyltransferase | CoA + 3-Oxoadipyl-CoA => Acetyl-CoA + Succinyl-CoA | cytosol | 2.3.1.16, 2.3.1.9 | - | -
Acetyl-CoA:acetyl-CoA C-acetyltransferase | 2 Acetyl-CoA <=> CoA + Acetoacetyl-CoA | cytosol | 2.3.1.16, 2.3.1.9 | - | -
acetyl-CoA:propanoyl-CoA 2-C-acetyltransferase | Acetyl-CoA + Propionyl-CoA <=> CoA + 2-Methylacetoacetyl-CoA | cytosol | 2.3.1.16, 2.3.1.9 | - | -
butanoyl-CoA:acetyl-CoA C-butanoyltransferase | Acetyl-CoA + Butyryl-CoA <=> CoA + 3-Oxohexanoyl-CoA | cytosol | 2.3.1.16, 2.3.1.9 | - | -
Octanoyl-CoA:acetyl-CoA C-acyltransferase | Acetyl-CoA + Octanoyl-CoA <=> CoA + 3-Oxodecanoyl-CoA | cytosol | 2.3.1.16, 2.3.1.9 | - | -
myristoyl-CoA:acetylCoA C-myristoyltransferase | Acetyl-CoA + Myristoyl-CoA <=> CoA + 3-Oxopalmitoyl-CoA | cytosol | 2.3.1.16, 2.3.1.9 | - | -
Decanoyl-CoA:acetyl-CoA C-acyltransferase | Acetyl-CoA + Decanoyl-CoA <=> CoA + 3-Oxododecanoyl-CoA | cytosol | 2.3.1.16, 2.3.1.9 | - | -
Hexanoyl-CoA:acetyl-CoA C-acyltransferase | Acetyl-CoA + Hexanoyl-CoA <=> CoA + 3-Oxooctanoyl-CoA | cytosol | 2.3.1.16, 2.3.1.9 | - | -
rxn03796 | CoA + Benzoyl acetyl-CoA <=> H+ + Acetyl-CoA + Benzoyl-CoA | cytosol | 2.3.1.16, 2.3.1.9 | - | -
Acyl-CoA:acetyl-CoA C-acyltransferase | Acetyl-CoA + Acyl-CoA <=> CoA + 3-Oxoacyl-CoA | cytosol | 2.3.1.16, 2.3.1.9 | - | -
Lauroyl-CoA:acetyl-CoA C-acyltransferase | Acetyl-CoA + Lauroyl-CoA <=> CoA + 3-Oxotetradecanoyl-CoA | cytosol | 2.3.1.16, 2.3.1.9 | - | -
rxn07681 | Acetyl-CoA + OPC6-CoA <=> CoA + 3-Oxo-OPC8-CoA | cytosol | 2.3.1.16, 2.3.1.9 | - | -
rxn07685 | Acetyl-CoA + OPC4-CoA <=> CoA + 3-Oxo-OPC6-CoA | cytosol | 2.3.1.16, 2.3.1.9 | - | -
rxn07689 | Acetyl-CoA + (+)-7-Isojasmonic acid CoA <=> CoA + 3-Oxo-OPC4-CoA | cytosol | 2.3.1.16, 2.3.1.9 | - | -
rxn07727 | Acetyl-CoA + (4Z,7Z,10Z,13Z,16Z,19Z)-Docosahexaenoyl-CoA <=> CoA + (6Z,9Z,12Z,15Z,18Z,21Z)-3-Oxotetracosahexa-6,9,12,15,18,21-enoyl-CoA | cytosol | 2.3.1.16, 2.3.1.9 | - | -
rxn07743 | Acetyl-CoA + (4Z,7Z,10Z,13Z,16Z)-Docosapentaenoyl-CoA <=> CoA + (6Z,9Z,12Z,15Z,18Z)-3-Oxotetracosapenta-6,9,12,15,18-enoyl-CoA | cytosol | 2.3.1.16, 2.3.1.9 | - | -
7-methyl-3-oxo-6-octenoyl-CoA:acetyl-CoA C-acyltransferase | CoA + 7-Methyl-3-oxo-6-octenoyl-CoA <=> Acetyl-CoA + 5-Methylhex-4-enoyl-CoA | cytosol | 2.3.1.16, 2.3.1.9 | - | -
3-methylcrotonyl-CoA:acetyl-CoA C-acyltransferase | CoA + 5-Methyl-3-oxo-4-hexenoyl-CoA <=> H+ + Acetyl-CoA + Dimethylacryloyl-CoA | cytosol | 2.3.1.16, 2.3.1.9 | - | -
acetyl-CoA C-acyltransferase, putative / 3-ketoacyl-CoA thiolase, putative | CoA + 3alpha,7alpha-Dihydroxy-5beta-24-oxocholestanoyl-CoA => Propionyl-CoA + Chenodeoxyglycocholoyl-CoA | cytosol | 2.3.1.16, 2.3.1.9 | - | -
3-ketoacyl-CoA thiolase | CoA + 3-Oxostearoyl-CoA => H+ + Acetyl-CoA + Palmitoyl-CoA | cytosol | 2.3.1.16, 2.3.1.9 | - | -

Subsystem: acetoacetate degradation (to acetyl CoA)